Galactolipids metabolism in an organism or community that the file does not name
Subsystem of ModelinRefCondition_uagmda_c (bgoli/cbmpy-dev), a genome-scale metabolic model of an organism or community that the file does not name. It holds 23 reactions.
The model file names no subsystems; reactions are grouped by the subsystem or pathway that their identifiers have in BiGG, VMH, KEGG or MetaCyc, so a group may be only a fragment of its pathway.

1. Phosphatidate phosphatase (n-C18_3)
   H2O + 1,2-dioctadec-6-9-12-trienoyl-sn-glycerol 3-phosphate => Phosphate + 1,2-Diacyl-sn-glycerol (dioctadec-6-9-12-trienoyl, n-C18_3)  (cytosol)

2. UDPgalactose_1,2-diacylglycerol 3-beta-D-galactosyltransferase (n-C18_3)
   UDPgalactose + 1,2-Diacyl-sn-glycerol (dioctadec-6-9-12-trienoyl, n-C18_3) => H+ + UDP + 1,2-Diacyl-3-beta-D-galactosyl-sn-glycerol (n-C18_3)  (cytosol)

3. digalactosyldiacylglycerol synthase (n-C18_3)
   UDPgalactose + 1,2-Diacyl-3-beta-D-galactosyl-sn-glycerol (n-C18_3) => UDP + Digalactosyl-diacylglycerol(n-C18_3)  (cytosol)

4. Phosphatidate phosphatase (n-C18_1)
   H2O + 1,2-dioctadec-9-enoyl-sn-glycerol 3-phosphate => Phosphate + 1,2-Diacyl-sn-glycerol (dioctadec-9-enoyl, n-C18_1)  (cytosol)

5. UDPgalactose_1,2-diacylglycerol 3-beta-D-galactosyltransferase (n-C18_1)
   UDPgalactose + 1,2-Diacyl-sn-glycerol (dioctadec-9-enoyl, n-C18_1) => H+ + UDP + 1,2-Diacyl-3-beta-D-galactosyl-sn-glycerol (n-C18_1)  (cytosol)

6. digalactosyldiacylglycerol synthase (n-C18_1)
   UDPgalactose + 1,2-Diacyl-3-beta-D-galactosyl-sn-glycerol (n-C18_1) => UDP + Digalactosyl-diacylglycerol(n-C18_1)  (cytosol)

7. Phosphatidate phosphatase (n-C18_4)
   H2O + 1,2-dioctadec-6-9-12-15-tetraenoyl-sn-glycerol 3-phosphate => Phosphate + 1,2-Diacyl-sn-glycerol (dioctadec-6-9-12-15-tetraenoyl, n-C18_4)  (cytosol)

8. UDPgalactose_1,2-diacylglycerol 3-beta-D-galactosyltransferase (n-C18_4)
   UDPgalactose + 1,2-Diacyl-sn-glycerol (dioctadec-6-9-12-15-tetraenoyl, n-C18_4) => H+ + UDP + 1,2-Diacyl-3-beta-D-galactosyl-sn-glycerol (n-C18_4)  (cytosol)

9. digalactosyldiacylglycerol synthase (n-C18_4)
   UDPgalactose + 1,2-Diacyl-3-beta-D-galactosyl-sn-glycerol (n-C18_4) => UDP + Digalactosyl-diacylglycerol(n-C18_4)  (cytosol)

10. Phosphatidate phosphatase (n-C18_2)
   H2O + 1,2-dioctadec-9-12-dienoyl-sn-glycerol 3-phosphate => Phosphate + 1,2-Diacyl-sn-glycerol (dioctadec-9-12-dienoyl, n-C18_2)  (cytosol)

11. UDPgalactose_1,2-diacylglycerol 3-beta-D-galactosyltransferase (n-C18_2)
   UDPgalactose + 1,2-Diacyl-sn-glycerol (dioctadec-9-12-dienoyl, n-C18_2) => H+ + UDP + 1,2-Diacyl-3-beta-D-galactosyl-sn-glycerol (n-C18_2)  (cytosol)

12. digalactosyldiacylglycerol synthase (n-C18_2)
   UDPgalactose + 1,2-Diacyl-3-beta-D-galactosyl-sn-glycerol (n-C18_2) => UDP + Digalactosyl-diacylglycerol(n-C18_2)  (cytosol)

13. UDPgalactose_1,2-diacylglycerol 3-beta-D-galactosyltransferase (n-C16_0)
   UDPgalactose + 1,2-Diacyl-sn-glycerol (dihexadecanoyl, n-C16_0) => H+ + 1,2-Diacyl-3-beta-D-galactosyl-sn-glycerol (n-C16) + UDP  (cytosol)

14. digalactosyldiacylglycerol synthase (n-C16_0)
   UDPgalactose + 1,2-Diacyl-3-beta-D-galactosyl-sn-glycerol (n-C16) => Digalactosyl-diacylglycerol(n-C16) + UDP  (cytosol)

15. UDPgalactose_1,2-diacylglycerol 3-beta-D-galactosyltransferase (n-C16_1)
   UDPgalactose + 1,2-Diacyl-sn-glycerol (dihexadec-9-enoyl, n-C16_1) => H+ + UDP + 1,2-Diacyl-3-beta-D-galactosyl-sn-glycerol (n-C16_1)  (cytosol)

16. digalactosyldiacylglycerol synthase (n-C16_1)
   UDPgalactose + 1,2-Diacyl-3-beta-D-galactosyl-sn-glycerol (n-C16_1) => UDP + Digalactosyl-diacylglycerol(n-C16_1)  (cytosol)

17. UDPgalactose_1,2-diacylglycerol 3-beta-D-galactosyltransferase (n-C18_1)
   UDPgalactose + 1,2-Diacyl-sn-glycerol (dioctadec-11-enoyl, n-C18_1) => H+ + UDP + 1,2-Diacyl-3-beta-D-galactosyl-sn-glycerol (n-C18_1)  (cytosol)

18. digalactosyldiacylglycerol synthase (n-C18_1)
   UDPgalactose + 1,2-Diacyl-3-beta-D-galactosyl-sn-glycerol (n-C18_1) => UDP + Digalactosyl-diacylglycerol(n-C18_1)  (cytosol)

19. UDPgalactose_1,2-diacylglycerol 3-beta-D-galactosyltransferase (n-C18_0)
   UDPgalactose + 1,2-Diacyl-sn-glycerol (dioctadecanoyl, n-C18_0) => H+ + UDP + 1,2-Diacyl-3-beta-D-galactosyl-sn-glycerol (n-C18_0)  (cytosol)

20. digalactosyldiacylglycerol synthase (n-C18_0)
   UDPgalactose + 1,2-Diacyl-3-beta-D-galactosyl-sn-glycerol (n-C18_0) => UDP + Digalactosyl-diacylglycerol(n-C18_0)  (cytosol)

21. Phosphatidate phosphatase (n-C18_3)
   H2O + 1,2-dioctadec-9-12-15-trienoyl-sn-glycerol 3-phosphate => Phosphate + 1,2-Diacyl-sn-glycerol (dioctadec-9-12-15-trienoyl, n-C18_3)  (cytosol)

22. UDPgalactose_1,2-diacylglycerol 3-beta-D-galactosyltransferase (n-C18_3)
   UDPgalactose + 1,2-Diacyl-sn-glycerol (dioctadec-9-12-15-trienoyl, n-C18_3) => H+ + UDP + 1,2-Diacyl-3-beta-D-galactosyl-sn-glycerol (n-C18_3)  (cytosol)

23. digalactosyldiacylglycerol synthase (n-C18_3)
   UDPgalactose + 1,2-Diacyl-3-beta-D-galactosyl-sn-glycerol (n-C18_3) => UDP + Digalactosyl-diacylglycerol(n-C18_3)  (cytosol)